Pentose phosphate pathway in Actinobacillus succinogenes 130Z
Subsystem of KBase model GCF_000017245.1, a genome-scale metabolic model of Actinobacillus succinogenes 130Z. It holds 17 reactions and 24 genes.
The model file names no subsystems; reactions are grouped by the subsystem or pathway that their identifiers have in BiGG, VMH, KEGG or MetaCyc, so a group may be only a fragment of its pathway.

1. ATP:D-ribose 5-phosphotransferase, EC 2.7.1.15
   ATP + D-Ribose ⇌ ADP + H+ + ribose-5-phosphate  (cytosol)
   Genes: ASUC_RS01045

2. D-ribose-5-phosphate aldose-ketose-isomerase, EC 5.3.1.6
   ribose-5-phosphate ⇌ D-Ribulose5-phosphate  (cytosol)
   Genes: ASUC_RS09695 or (ASUC_RS08275 and ASUC_RS08195)

3. D-Ribulose-5-phosphate 3-epimerase, EC 5.1.3.1
   D-Ribulose5-phosphate ⇌ D-Xylulose5-phosphate  (cytosol)
   Genes: ASUC_RS01145

4. Sedoheptulose-7-phosphate:D-glyceraldehyde-3-phosphate glycolaldehyde transferase, EC 2.2.1.1
   Glyceraldehyde3-phosphate + Sedoheptulose7-phosphate ⇌ ribose-5-phosphate + D-Xylulose5-phosphate  (cytosol)
   Genes: ASUC_RS01380 or ASUC_RS00910 or ASUC_RS00915

5. ATP:D-ribose-5-phosphate diphosphotransferase, EC 2.7.6.1
   ATP + ribose-5-phosphate ⇌ AMP + H+ + PRPP  (cytosol)
   Genes: ASUC_RS09065

6. D-Ribose 1,5-phosphomutase, EC 5.4.2.2, 5.4.2.7
   Ribose 1-phosphate ⇌ ribose-5-phosphate  (cytosol)
   Genes: ASUC_RS03250

7. ATP:2-dehydro-3-deoxy-D-gluconate 6-phosphotransferase, EC 2.7.1.178, 2.7.1.45
   ATP + 2-keto-3-deoxygluconate ⇌ ADP + H+ + 2-Keto-3-deoxy-6-phosphogluconate  (cytosol)
   Genes: ASUC_RS00820 and ASUC_RS07665 and ASUC_RS01950

8. 2-dehydro-3-deoxy-D-gluconate-6-phosphate D-glyceraldehyde-3-phosphate-lyase, EC 4.1.2.-, 4.1.2.14
   2-Keto-3-deoxy-6-phosphogluconate ⇌ Pyruvate + Glyceraldehyde3-phosphate  (cytosol)
   Genes: ASUC_RS01955 and ASUC_RS00815 and ASUC_RS07660

9. sedoheptulose-7-phosphate:D-glyceraldehyde-3-phosphate glyceronetransferase, EC 2.2.1.2
   Glyceraldehyde3-phosphate + Sedoheptulose7-phosphate ⇌ D-fructose-6-phosphate + D-Erythrose4-phosphate  (cytosol)
   Genes: ASUC_RS03040 and ASUC_RS02275

10. 2-deoxy-D-ribose-5-phosphate acetaldehyde-lyase (D-glyceraldehyde-3-phosphate-forming), EC 4.1.2.4
   deoxyribose-5-phosphate ⇌ Acetaldehyde + Glyceraldehyde3-phosphate  (cytosol)
   Genes: ASUC_RS10420

11. 2-Deoxy-D-ribose 1-phosphate 1,5-phosphomutase, EC 5.4.2.7
   deoxyribose-1-phosphate ⇌ deoxyribose-5-phosphate  (cytosol)
   Genes: ASUC_RS03250

12. Deoxyribokinase, EC 2.7.1.15
   ADP + H+ + deoxyribose-5-phosphate ⇌ ATP + Thyminose  (cytosol)
   Genes: ASUC_RS01045

13. beta-D-Glucose-6-phosphate:NADP+ 1-oxoreductase, EC 1.1.1.49
   NADP + beta-D-Glucose 6-phosphate ⇌ NADPH + H+ + 6-phospho-D-glucono-1-5-lactone  (cytosol)
   Genes: ASUC_RS01190

14. 6-Phospho-D-glucono-1,5-lactone lactonohydrolase, EC 3.1.1.31
   H2O + 6-phospho-D-glucono-1-5-lactone → H+ + 6-Phospho-D-gluconate  (cytosol)
   Genes: ASUC_RS01195

15. 6-Phospho-D-gluconate:NADP+ 2-oxidoreductase (decarboxylating), EC 1.1.1.351, 1.1.1.44
   NADP + 6-Phospho-D-gluconate → NADPH + CO2 + D-Ribulose5-phosphate  (cytosol)
   Genes: ASUC_RS01220

16. ATP:D-Gluconate 6-phosphotransferase, EC 2.7.1.12
   ATP + GLCN ⇌ ADP + H+ + 6-Phospho-D-gluconate  (cytosol)
   Genes: ASUC_RS06065

17. D-Glucono-1,5-lactone lactonohydrolase, EC 3.1.1.17
   H2O + Gluconolactone → H+ + GLCN  (cytosol)
   Genes: ASUC_RS09615

Genes: ASUC_RS01955, ASUC_RS00815, ASUC_RS07660, ASUC_RS09695, ASUC_RS08275, ASUC_RS08195, ASUC_RS01045, ASUC_RS00820, ASUC_RS07665, ASUC_RS01950, ASUC_RS01145, ASUC_RS01195, ASUC_RS03040, ASUC_RS02275, ASUC_RS03250, ASUC_RS10420, ASUC_RS09065, ASUC_RS01220, ASUC_RS01380, ASUC_RS00910, ASUC_RS00915, ASUC_RS06065, ASUC_RS01190, ASUC_RS09615